One subsystem of AGORA2 Yersinia enterocolitica subsp palearctica 556 8265, a genome-scale metabolic model of Yersinia enterocolitica subsp palearctica 556 8265, version 2.01: 23 reactions and 19 genes.

reaction | equation | compartment | EC | gene rule | PMID
Carbamoyl-Phosphate Synthase (Glutamine-Hydrolysing) | 2 ATP + L-glutamine + H2O + Bicarbonate → 2 ADP + Carbamoyl phosphate + L-glutamate + 2 H+ + phosphate | cytosol | 6.3.5.5 | 940287.3.1468_4.peg or 940287.3.1469_1.peg | -
aspartate carbamoyltransferase | L-aspartate + Carbamoyl phosphate → N-Carbamoyl-L-aspartate + H+ + phosphate | cytosol | 2.1.3.2 | 940287.3.410_5.peg | -
Dihydroorotase | (S)-dihydroorotate + H2O ⇌ N-Carbamoyl-L-aspartate + H+ | cytosol | 3.5.2.3 | 940287.3.2508_6.peg | -
CTP Synthase (Glutamine) | ATP + L-glutamine + H2O + UTP → ADP + CTP + L-glutamate + 2 H+ + phosphate | cytosol | 6.3.4.2 | 940287.3.1596_19.peg | -
dihydoorotic acid dehydrogenase (quinone8) | (S)-dihydroorotate + Ubiquinone-8 → Orotate + Ubiquinol-8 | cytosol | 1.3.5.2 | 940287.3.2773_12.peg | -
Orotidine-5-phosphate pyrophosphate phosphoribosyltransferase | Orotate + 5-Phospho-alpha-D-ribose 1-diphosphate → Orotidine 5-phosphate + Diphosphate | cytosol | 2.4.2.10 | 940287.3.869_13.peg | -
Orotidine-5-Phosphate Decarboxylase | H+ + Orotidine 5-phosphate → CO2 + UMP | cytosol | 4.1.1.23 | 940287.3.2318_14.peg | -
dihydroorotic acid (menaquinone-8) | (S)-dihydroorotate + Menaquinone 8 → Menaquinol 8 + Orotate | cytosol | 1.3.5.2 | 940287.3.2773_12.peg | -
Uridine Kinase (ATP:Uridine) | ATP + Uridine → ADP + H+ + UMP | cytosol | 2.7.1.213, 2.7.1.48 | YEPF_RS16515 or WP_005162352.1 | -
cytidine kinase (dCTP:Cytidine) | Cytidine + dCTP → CMP + dCDP + H+ | cytosol | 2.7.1.48 | YEPF_RS16515 | -
cytidine kinase (dUTP:Cytidine) | Cytidine + dUTP → CMP + dUDP + H+ | cytosol | 2.7.1.48 | YEPF_RS16515 | -
cytidine kinase (dATP:Cytidine) | Cytidine + dATP → CMP + dADP + H+ | cytosol | 2.7.1.48 | YEPF_RS16515 | -
cytidine kinase (dGTP:Cytidine) | Cytidine + dGTP → CMP + dGDP + H+ | cytosol | 2.7.1.48 | YEPF_RS16515 | -
cytidine kinase (dTTP:Cytidine) | Cytidine + dTTP → CMP + dTDP + H+ | cytosol | 2.7.1.48 | YEPF_RS16515 | -
uridine kinase (GTP:Uridine) | GTP + Uridine → GDP + H+ + UMP | cytosol | 2.7.1.48 | YEPF_RS16515 or WP_005162352.1 | -
uridine kinase (ITP:Uridine) | ITP(3-) + Uridine → H+ + IDP(3-) + UMP | cytosol | 2.7.1.48 | YEPF_RS16515 or WP_005162352.1 | -
uridine kinase (UTP:Uridine) | Uridine + UTP → H+ + UDP + UMP | cytosol | 2.7.1.48 | YEPF_RS16515 | -
uridine kinase (dCTP:Uridine) | dCTP + Uridine → dCDP + H+ + UMP | cytosol | 2.7.1.48 | YEPF_RS16515 | -
uridine kinase (dUTP:Uridine) | dUTP + Uridine → dUDP + H+ + UMP | cytosol | 2.7.1.48 | YEPF_RS16515 | -
uridine kinase (dATP:Uridine) | dATP + Uridine → dADP + H+ + UMP | cytosol | 2.7.1.48 | YEPF_RS16515 | -
uridine kinase (dGTP:Uridine) | dGTP + Uridine → dGDP + H+ + UMP | cytosol | 2.7.1.48 | YEPF_RS16515 | -
uridine kinase (dTTP:Uridine) | dTTP + Uridine → dTDP + H+ + UMP | cytosol | 2.7.1.48 | YEPF_RS16515 | -
yUMP synthetase | alpha-D-Ribose 5-phosphate + uracil ⇌ H2O + Pseudouridine 5-phosphate | cytosol | 4.2.1.70 | (YEPF_RS06935 and YEPF_RS13195) or (YEPF_RS13725 and YEPF_RS09280 and (YEPF_RS07855 or YEPF_RS15720) and YEPF_RS11770 and YEPF_RS18875 and YEPF_RS09510) | -

Subsystem: Pyrimidine synthesis